# Cardiolipin Biosynthesis CL(14:0/18:4(6Z,9Z,12Z,15Z)/22:5(4Z,7Z,10Z,13Z,16Z)/18:4(6Z,9Z,12Z,15Z)) (PW203136)

Organism: Homo sapiens
Category: Metabolic

## Description
Cardiolipin (CL) is an important component of the inner mitochondrial membrane where it constitutes about 20% of the total lipid composition. It is essential for the optimal function of numerous enzymes that are involved in mitochondrial energy metabolism (Wikipedia). Cardiolipin biosynthesis occurs mainly in the mitochondria, but there also exists an alternative synthesis route for CDP-diacylglycerol that takes place in the endoplasmic reticulum. This second route may supplement this pathway. All membrane-localized enzymes are coloured dark green in the image. First, dihydroxyacetone phosphate (or glycerone phosphate) from glycolysis is used by the cytosolic enzyme glycerol-3-phosphate dehydrogenase [NAD(+)] to synthesize sn-glycerol 3-phosphate. Second, the mitochondrial outer membrane enzyme glycerol-3-phosphate acyltransferase esterifies an acyl-group to the sn-1 position of sn-glycerol 3-phosphate to form 1-acyl-sn-glycerol 3-phosphate (lysophosphatidic acid or LPA). Third, the enzyme 1-acyl-sn-glycerol-3-phosphate acyltransferase converts LPA into phosphatidic acid (PA or 1,2-diacyl-sn-glycerol 3-phosphate) by esterifying an acyl-group to the sn-2 position of the glycerol backbone. PA is then transferred to the inner mitochondrial membrane to continue cardiolipin synthesis. Fourth, magnesium-dependent phosphatidate cytidylyltransferase catalyzes the conversion of PA into CDP-diacylglycerol. Fifth, CDP-diacylglycerol--glycerol-3-phosphate 3-phosphatidyltransferase synthesizes phosphatidylglycerophosphate (PGP). Sixth, phosphatidylglycerophosphatase and protein-tyrosine phosphatase dephosphorylates PGP to form phosphatidylglycerol (PG). Last, cardiolipin synthase catalyzes the synthesis of cardiolipin by transferring a phosphatidyl group from a second CDP-diacylglycerol to PG. It requires a divalent metal cation cofactor.

## Proteins
Glycerol-3-phosphate dehydrogenase [NAD(+)], cytoplasmic (GPD1, P21695); 1-Acyl-sn-glycerol-3-phosphate acyltransferase epsilon (AGPAT5, Q9NUQ2); Phosphatidate cytidylyltransferase 2 (CDS2, O95674); CDP-diacylglycerol--glycerol-3-phosphate 3-phosphatidyltransferase, mitochondrial (PGS1, Q32NB8); Phosphatidylglycerophosphatase and protein-tyrosine phosphatase 1 (PTPMT1, Q8WUK0); Cardiolipin synthase (CRLS1, Q9UJA2); Glycerol-3-phosphate acyltransferase

## Genes in the diagram
GPAM

## Metabolites
Coenzyme A; Cytidine monophosphate; Cytidine triphosphate; Dihydroxyacetone phosphate; Glycerol 3-phosphate; Hydrogen Ion; LysoPA(14:0/0:0); NAD; NADH; PA(14:0/18:4(6Z,9Z,12Z,15Z)); PG(16:0/16:0); Phosphate; Pyrophosphate; Stearidonoyl-CoA; Tetradecanoyl-CoA ; Water

## Reactions among these elements
1. Dihydroxyacetone phosphate + NADH => Glycerol 3-phosphate + NAD; enzyme: Glycerol-3-phosphate dehydrogenase [NAD(+)], cytoplasmic (GPD1)
2. Tetradecanoyl-CoA  + Glycerol 3-phosphate => Coenzyme A + LysoPA(14:0/0:0); enzyme: Glycerol-3-phosphate acyltransferase (GPAM), glycerol-3-phosphate acyltransferase
3. LysoPA(14:0/0:0) + Stearidonoyl-CoA => Coenzyme A + PA(14:0/18:4(6Z,9Z,12Z,15Z)); enzyme: 1-Acyl-sn-glycerol-3-phosphate acyltransferase epsilon

## References
PMID 16678169, PMID 21173190, PMID 22409430, PMID 16460752